One subsystem of AGORA2 Staphylococcus aureus A8796, a genome-scale metabolic model of Staphylococcus aureus A8796, version 2.01: 22 reactions and 26 genes.

1. aldehyde dehydrogenase (aminoacetaldehyde, nad[c]), EC 1.2.1.3
   Aminoacetaldehyde + H2O + NAD+ <=> Glycine + 2 H+ + NADH  (cytosol)
   Genes: SLAG_RS16305 or SLAG_RS14905

2. acetoin dehydrogenase, EC 1.1.1.5
   (R)-Acetoin + NAD+ => Diacetyl + H+ + NADH  (cytosol)
   Genes: SLAG_RS08315

3. 2-Oxogluterate synthase, EC 1.2.4.2, 1.8.1.4, 2.3.1.61
   CO2 + NADH + Succinyl-CoA => 2-Oxoglutarate + CoA + NAD+  (cytosol)
   Genes: SLAG_RS07560 or SLAG_RS07555

4. alcohol dehydrogenase (glycerol), EC 1.1.1.1
   D-Glyceraldehyde + H+ + NADH <=> Glycerol + NAD+  (cytosol)
   Genes: SLAG_RS08430 or SLAG_RS15350

5. Dihydroxyacetone phosphotransferase, EC 2.7.1.121
   glycerone + Phosphoenolpyruvate => Dihydroxyacetone phosphate + Pyruvate  (cytosol)
   Genes: SLAG_RS17375 or SLAG_RS17375 or SLAG_RS17370 or SLAG_RS17365

6. D-Lactate Dehydrogenase, EC 1.1.1.28
   D-lactate + NAD+ <=> H+ + NADH + Pyruvate  (cytosol)
   Genes: SLAG_RS06015 or SLAG_RS06205

7. pyruvate formate lyase, EC 2.3.1.54
   CoA + Pyruvate => Acetyl-CoA + Formate  (cytosol)
   Genes: SLAG_RS08815 or SLAG_RS08820

8. acetaldehyde dehydrogenase (acetylating), EC 1.2.1.10
   Acetaldehyde + CoA + NAD+ <=> Acetyl-CoA + H+ + NADH  (cytosol)
   Genes: SLAG_RS08430

9. Acetyl-CoA:carbon-dioxide ligase (ADP-forming), EC 6.4.1.2
   Acetyl-CoA + Carboxybiotin-carboxyl-carrier protein => Holocarboxylase (biotin covalent bound to Lys residue of apoC) + Malonyl-CoA  (cytosol)
   Genes: SLAG_RS10055 and SLAG_RS10060

10. phosphotransacetylase, EC 2.3.1.8
   Acetyl-CoA + phosphate <=> Acetyl phosphate + CoA  (cytosol)
   Genes: SLAG_RS15260

11. acetate kinase, EC 2.7.2.1
   Acetate + ATP <=> Acetyl phosphate + ADP  (cytosol)
   Genes: SLAG_RS10000

12. acylphosphatase (2), EC 3.6.1.7
   Acetyl phosphate + H2O => Acetate + H+ + phosphate  (cytosol)
   Genes: SLAG_RS07515

13. pyruvate oxidase, EC 1.2.2.2
   H2O + Pyruvate + Ubiquinone-8 => Acetate + CO2 + Ubiquinol-8  (cytosol)
   Genes: SLAG_RS06100 or SLAG_RS06100

14. pyruvate decarboxylase, EC 4.1.1.1
   H+ + Pyruvate => Acetaldehyde + CO2  (cytosol)
   Genes: SLAG_RS08625

15. Hydroxyacylglutathione Hydrolase, EC 3.1.2.6
   H2O + (R)-S-lactoylglutathionate(1-) => Reduced glutathione + H+ + D-lactate  (cytosol)
   Genes: SLAG_RS13450

16. D-Lactate dehydrogenase irreversible, EC 1.1.2.4, 1.1.2.5
   2 Ferricytochrome c + D-lactate => 2 Ferrocytochrome C + 2 H+ + Pyruvate  (cytosol)
   Genes: SLAG_RS06015 or SLAG_RS06205

17. D-lactate dehydrogenase, EC 1.1.2.4
   D-lactate + Ubiquinone-8 => Pyruvate + Ubiquinol-8  (cytosol)
   Genes: SLAG_RS06015 or SLAG_RS06205

18. Lactaldehyde Dehydrogenase, EC 1.2.1.22
   H2O + (S)-lactaldehyde + NAD+ => 2 H+ + L-lactate + NADH  (cytosol)
   Genes: SLAG_RS08525

19. L-Lactate dehydrogenase, irreversible
   2 Ferricytochrome c + L-lactate => 2 Ferrocytochrome C + 2 H+ + Pyruvate  (cytosol)
   Genes: SLAG_RS08905 or SLAG_RS06420

20. L-Lactate dehydrogenase (ubiquinone), EC 1.1.2.3
   L-lactate + Ubiquinone-8 => Pyruvate + Ubiquinol-8  (cytosol)
   Genes: SLAG_RS06420 or SLAG_RS08905

21. L-Lactate dehydrogenase (menaquinone), EC 1.1.2.3
   L-lactate + Menaquinone 8 => Menaquinol 8 + Pyruvate  (cytosol)
   Genes: SLAG_RS06420 or SLAG_RS08905

22. Malic Enzyme (NADP), EC 1.1.1.40
   L-malate + NADP+ => CO2 + NADPH + Pyruvate  (cytosol)
   Genes: SLAG_RS10050

Genes: SLAG_RS16305, SLAG_RS14905, SLAG_RS08430, SLAG_RS10055, SLAG_RS10060, SLAG_RS10000, SLAG_RS08315, SLAG_RS07515, SLAG_RS07560, SLAG_RS07555, SLAG_RS15350, SLAG_RS17375, SLAG_RS17370, SLAG_RS17365, SLAG_RS06015, SLAG_RS06205, SLAG_RS13450, SLAG_RS08525, SLAG_RS08905, SLAG_RS06420, SLAG_RS10050, SLAG_RS08815, SLAG_RS08820, SLAG_RS06100, SLAG_RS15260, SLAG_RS08625

Subsystem: Pyruvate metabolism